Glycerolipid and Glycerophospholipid Metabolism in Bacteria in Shewanella frigidimarina NCIMB 400
Subsystem of Shewanella frigidimarina NCIMB 400 SEED model (ModelSEED/ProjectNotebooks), a genome-scale metabolic model of Shewanella frigidimarina NCIMB 400. It holds 3 reactions and 6 genes.

- NAD + Glycerol <=> NADH + H+ + D-Glyceraldehyde in the cytosol. Glycerol:NAD+ oxidoreductase (EC 1.1.1.1), encoded by (peg.1836) or (peg.217) or (peg.3288).
- H2O + NAD + D-Glyceraldehyde <=> NADH + 2 H+ + Glycerate in the cytosol. D-Glyceraldehyde:NAD+ oxidoreductase (EC 1.2.1.3), encoded by (peg.841) or (peg.894).
- ATP + Glycerate <=> ADP + 3-Phosphoglycerate in the cytosol. ATP:(R)-glycerate 3-phosphotransferase (EC 2.7.1.31), encoded by peg.2536.